De Novo Triacylglycerol Biosynthesis TG(22:0/22:2(13Z,16Z)/22:1(13Z)) (PW155103)

Organism: Bos taurus
Category: Metabolic
Propagated by homology from PW020757

Summary
A triglyceride (TG, triacylglycerol, TAG, or triacylglyceride) is an ester derived from glycerol and three fatty acids. Triglycerides are the main constituents of body fat in humans and other animals, as well as vegetable fat. They are also present in the blood to enable the bidirectional transference of adipose fat and blood glucose from the liver, and are a major component of human skin oils. (Wikipedia) De novo biosynthesis of triglycerides is also known as the phosphatidic acid pathway, and it is mainly associated with the liver and adipose tissue. All membrane-localized enzymes are coloured dark green in the image. First, dihydroxyacetone phosphate (or glycerone phosphate) from glycolysis is used by the cytosolic enzyme glycerol-3-phosphate dehydrogenase [NAD(+)] to synthesize sn-glycerol 3-phosphate. Second, the mitochondrial outer membrane enzyme glycerol-3-phosphate acyltransferase esterifies an acyl-group to the sn-1 position of sn-glycerol 3-phosphate to form 1-acyl-sn-glycerol 3-phosphate (lysophosphatidic acid or LPA). The next three steps are localized to the endoplasmic reticulum membrane. The enzyme 1-acyl-sn-glycerol-3-phosphate acyltransferase converts LPA into phosphatidic acid (1,2-diacyl-sn-glycerol 3-phosphate) by esterifying an acyl-group to the sn-2 position of the glycerol backbone. Next, magnesium-dependent phosphatidate phosphatase catalyzes the conversion of phosphatidic acid into diacylglycerol. Last, the enzyme diacylglycerol O-acyltransferase synthesizes triacylglycerol from diacylglycerol and a fatty acyl-CoA.

Reactions among these elements
1. Dihydroxyacetone phosphate + NADH => Glycerol 3-phosphate + NAD; catalyst: Glycerol-3-phosphate dehydrogenase [NAD(+)], cytoplasmic (GPD1)
2. Docosanoyl-CoA + Glycerol 3-phosphate => Coenzyme A + LysoPA(22:0/0:0); catalyst: Glycerol-3-phosphate acyltransferase (GNPAT)
3. LysoPA(22:0/0:0) + Docosadienoyl-CoA => Coenzyme A + PA(22:0/22:2(13Z,16Z)); catalyst: 1-Acyl-sn-glycerol-3-phosphate acyltransferase (AGPAT1)
4. PA(22:0/22:2(13Z,16Z)) + Water => DG(22:0/22:2(13Z,16Z)/0:0) + Phosphate; catalyst: Phosphatidate phosphatase
5. DG(22:0/22:2(13Z,16Z)/0:0) + Erucoyl-CoA => TG(22:0/22:2(13Z,16Z)/22:1(13Z)) + Coenzyme A; catalyst: Diacylglycerol O-acyltransferase

Proteins
Glycerol-3-phosphate dehydrogenase [NAD(+)], cytoplasmic (GPD1, Q5EA88); Glycerol-3-phosphate dehydrogenase [NAD(+)], cytoplasmic (GPD1, Q2HJE6); Glycerol-3-phosphate acyltransferase; 1-acyl-sn-glycerol-3-phosphate acyltransferase

Genes in the diagram
GPAM, AGPAT1, LPIN1, DGAT1

Metabolites
Coenzyme A; DG(22:0/22:2(13Z,16Z)/0:0); Dihydroxyacetone phosphate; Docosadienoyl-CoA; Docosanoyl-CoA; Erucoyl-CoA; Glycerol 3-phosphate; Hydrogen Ion; LysoPA(22:0/0:0); NAD; NADH; PA(22:0/22:2(13Z,16Z)); Phosphate; TG(22:0/22:2(13Z,16Z)/22:1(13Z)); Water